Cardiolipin Biosynthesis CL(i-14:0/a-17:0/a-13:0/i-15:0)[rac] (PW374506)

Organism: Homo sapiens
Category: Metabolic

Summary:
Cardiolipin (CL) is an important component of the inner mitochondrial membrane where it constitutes about 20% of the total lipid composition. It is essential for the optimal function of numerous enzymes that are involved in mitochondrial energy metabolism (Wikipedia). Cardiolipin biosynthesis occurs mainly in the mitochondria, but there also exists an alternative synthesis route for CDP-diacylglycerol that takes place in the endoplasmic reticulum. This second route may supplement this pathway. All membrane-localized enzymes are coloured dark green in the image. First, dihydroxyacetone phosphate (or glycerone phosphate) from glycolysis is used by the cytosolic enzyme glycerol-3-phosphate dehydrogenase [NAD(+)] to synthesize sn-glycerol 3-phosphate. Second, the mitochondrial outer membrane enzyme glycerol-3-phosphate acyltransferase esterifies an acyl-group to the sn-1 position of sn-glycerol 3-phosphate to form 1-acyl-sn-glycerol 3-phosphate (lysophosphatidic acid or LPA). Third, the enzyme 1-acyl-sn-glycerol-3-phosphate acyltransferase converts LPA into phosphatidic acid (PA or 1,2-diacyl-sn-glycerol 3-phosphate) by esterifying an acyl-group to the sn-2 position of the glycerol backbone. PA is then transferred to the inner mitochondrial membrane to continue cardiolipin synthesis. Fourth, magnesium-dependent phosphatidate cytidylyltransferase catalyzes the conversion of PA into CDP-diacylglycerol. Fifth, CDP-diacylglycerol--glycerol-3-phosphate 3-phosphatidyltransferase synthesizes phosphatidylglycerophosphate (PGP). Sixth, phosphatidylglycerophosphatase and protein-tyrosine phosphatase dephosphorylates PGP to form phosphatidylglycerol (PG). Last, cardiolipin synthase catalyzes the synthesis of cardiolipin by transferring a phosphatidyl group from a second CDP-diacylglycerol to PG. It requires a divalent metal cation cofactor.

Proteins:
Glycerol-3-phosphate dehydrogenase [NAD(+)], cytoplasmic (GPD1, P21695); 1-Acyl-sn-glycerol-3-phosphate acyltransferase epsilon (AGPAT5, Q9NUQ2); Phosphatidate cytidylyltransferase 2 (CDS2, O95674); CDP-diacylglycerol--glycerol-3-phosphate 3-phosphatidyltransferase, mitochondrial (PGS1, Q32NB8); Phosphatidylglycerophosphatase and protein-tyrosine phosphatase 1 (PTPMT1, Q8WUK0); Cardiolipin synthase (CRLS1, Q9UJA2); Glycerol-3-phosphate acyltransferase

Genes in the diagram:
GPAM

Metabolites:
Anteisoheptadecanoyl-CoA; CDP-DG(a-13:0/i-15:0); CDP-DG(i-14:0/a-17:0); Coenzyme A; Cytidine monophosphate; Cytidine triphosphate; Dihydroxyacetone phosphate; Glycerol 3-phosphate; Hydrogen Ion; Isotetradecanoyl-CoA; LysoPA(i-14:0/0:0); NAD; NADH; PA(i-14:0/a-17:0); PG(16:0/16:0); PGP(i-14:0/a-17:0); Phosphate; Pyrophosphate; Water

Reactions among these elements:
1. Dihydroxyacetone phosphate + NADH => Glycerol 3-phosphate + NAD; catalysed by Glycerol-3-phosphate dehydrogenase [NAD(+)], cytoplasmic (GPD1)
2. Isotetradecanoyl-CoA + Glycerol 3-phosphate => Coenzyme A + LysoPA(i-14:0/0:0); catalysed by Glycerol-3-phosphate acyltransferase (GPAM)
3. LysoPA(i-14:0/0:0) + Anteisoheptadecanoyl-CoA => PA(i-14:0/a-17:0) + Coenzyme A; catalysed by 1-Acyl-sn-glycerol-3-phosphate acyltransferase epsilon (AGPAT5)
4. Cytidine triphosphate + PA(i-14:0/a-17:0) => Pyrophosphate + CDP-DG(i-14:0/a-17:0); catalysed by Phosphatidate cytidylyltransferase 2 (CDS2)
5. CDP-DG(i-14:0/a-17:0) + Glycerol 3-phosphate => PGP(i-14:0/a-17:0) + Cytidine monophosphate; catalysed by CDP-diacylglycerol--glycerol-3-phosphate 3-phosphatidyltransferase, mitochondrial (PGS1)

References:
PMID 16678169, PMID 21173190, PMID 22409430, PMID 16460752